A KEGG organism pathway
Organism: Geothrix sp. L227-G1 (Prokaryotes > Bacteria > Acidobacteriota > Geothrix)
Projected from a reference pathway through KEGG orthologs, so not all of it need apply to this organism.
Only part of this genome's gene assignments is listed here.

Reaction sequence 1 (genes listed for only part of it)
Step 1: Pimeloyl-[acyl-carrier protein] => 8-Amino-7-oxononanoate. Pimeloyl-[acyl-carrier protein] + L-Alanine <=> 8-Amino-7-oxononanoate + Acyl-carrier protein + CO2 (R10124, EC 2.3.1.47). Catalysed by 8-amino-7-oxononanoate synthase: QOZ81_000528.
Step 2: New starting compound: Pimeloyl-CoA => 8-Amino-7-oxononanoate. Pimeloyl-CoA + L-Alanine <=> 8-Amino-7-oxononanoate + CoA + CO2 (R03210, EC 2.3.1.47). Catalysed by 8-amino-7-oxononanoate synthase: QOZ81_000528.
Step 3: 8-Amino-7-oxononanoate => 7,8-Diaminononanoate. S-Adenosyl-L-methionine + 8-Amino-7-oxononanoate <=> S-Adenosyl-4-methylthio-2-oxobutanoate + 7,8-Diaminononanoate (R03231, EC 2.6.1.62). Catalysed by adenosylmethionine---8-amino-7-oxononanoate aminotransferase: bioA (QOZ81_000524).
Step 4: 7,8-Diaminononanoate => Dethiobiotin. Reaction R03182.
Step 5: Dethiobiotin => Biotin. Dethiobiotin + Sulfur donor + 2 S-Adenosyl-L-methionine + 2 e- + 2 H+ <=> Biotin + 2 L-Methionine + 2 5'-Deoxyadenosine (R01078, EC 2.8.1.6). Catalysed by biotin synthase: bioB (QOZ81_000767).

Further reactions
3-Ketoglutaryl-[acp] methyl ester => 3-Hydroxyglutaryl-[acp] methyl ester. 3-Ketoglutaryl-[acp] methyl ester + NADPH + H+ <=> 3-Hydroxyglutaryl-[acp] methyl ester + NADP+ (R10116, EC 1.1.1.100). Catalysed by 3-oxoacyl-[acyl-carrier protein] reductase: QOZ81_000610.
3-Hydroxyglutaryl-[acp] methyl ester => Enoylglutaryl-[acp] methyl ester. 3-Hydroxyglutaryl-[acp] methyl ester <=> Enoylglutaryl-[acp] methyl ester + H2O (R10117, EC 4.2.1.59). Catalysed by 3-hydroxyacyl-[acyl-carrier-protein] dehydratase: fabZ (QOZ81_000357).
3-Ketopimeloyl-[acp] methyl ester => 3-Hydroxypimeloyl-[acp] methyl ester. 3-Ketopimeloyl-[acp] methyl ester + NADPH + H+ <=> 3-Hydroxypimeloyl-[acp] methyl ester + NADP+ (R10120, EC 1.1.1.100). Catalysed by 3-oxoacyl-[acyl-carrier protein] reductase: QOZ81_000610.
3-Hydroxypimeloyl-[acp] methyl ester => Enoylpimeloyl-[acp] methyl ester. 3-Hydroxypimeloyl-[acp] methyl ester <=> Enoylpimeloyl-[acp] methyl ester + H2O (R10121, EC 4.2.1.59). Catalysed by 3-hydroxyacyl-[acyl-carrier-protein] dehydratase: fabZ.

This pathway is Biotin metabolism - Geothrix sp. L227-G1.
KEGG pathway get00780
Class: Metabolism > Metabolism of cofactors and vitamins
